Cardiolipin Biosynthesis CL(20:2(11Z,14Z)/16:0/22:6(4Z,7Z,10Z,13Z,16Z,19Z)/20:3(11Z,14Z,17Z)) (SMP0220800)

Organism: Homo sapiens
Category: Metabolite Pathway / Metabolic

Reactions among these elements:
1. Dihydroxyacetone phosphate + NADH => Glycerol 3-phosphate + NAD; enzyme: Glycerol-3-phosphate dehydrogenase [NAD(+)], cytoplasmic (GPD1)
2. Eicosadienoyl-CoA + Glycerol 3-phosphate => Coenzyme A + LysoPA(20:2(11Z,14Z)/0:0); enzyme: Glycerol-3-phosphate acyltransferase (GPAM)

Proteins:
Glycerol-3-phosphate dehydrogenase [NAD(+)], cytoplasmic (GPD1, P21695); 1-Acyl-sn-glycerol-3-phosphate acyltransferase epsilon (AGPAT5, Q9NUQ2); Phosphatidate cytidylyltransferase 2 (CDS2, O95674); CDP-diacylglycerol--glycerol-3-phosphate 3-phosphatidyltransferase, mitochondrial (PGS1, Q32NB8); Phosphatidylglycerophosphatase and protein-tyrosine phosphatase 1 (PTPMT1, Q8WUK0); Cardiolipin synthase (CRLS1, Q9UJA2); Glycerol-3-phosphate acyltransferase

Genes in the diagram:
GPAM

Metabolites:
Coenzyme A; Cytidine monophosphate; Cytidine triphosphate; Dihydroxyacetone phosphate; Eicosadienoyl-CoA; Glycerol 3-phosphate; Hydrogen Ion; LysoPA(20:2(11Z,14Z)/0:0); NAD; NADH; PA(20:2(11Z,14Z)/16:0); PG(16:0/16:0); Phosphate; Pyrophosphate; Water

Summary:
Cardiolipin (CL) is an important component of the inner mitochondrial membrane where it constitutes about 20% of the total lipid composition. It is essential for the optimal function of numerous enzymes that are involved in mitochondrial energy metabolism (Wikipedia). Cardiolipin biosynthesis occurs mainly in the mitochondria, but there also exists an alternative synthesis route for CDP-diacylglycerol that takes place in the endoplasmic reticulum. This second route may supplement this pathway. All membrane-localized enzymes are coloured dark green in the image. First, dihydroxyacetone phosphate (or glycerone phosphate) from glycolysis is used by the cytosolic enzyme glycerol-3-phosphate dehydrogenase [NAD(+)] to synthesize sn-glycerol 3-phosphate. Second, the mitochondrial outer membrane enzyme glycerol-3-phosphate acyltransferase esterifies an acyl-group to the sn-1 position of sn-glycerol 3-phosphate to form 1-acyl-sn-glycerol 3-phosphate (lysophosphatidic acid or LPA). Third, the enzyme 1-acyl-sn-glycerol-3-phosphate acyltransferase converts LPA into phosphatidic acid (PA or 1,2-diacyl-sn-glycerol 3-phosphate) by esterifying an acyl-group to the sn-2 position of the glycerol backbone. PA is then transferred to the inner mitochondrial membrane to continue cardiolipin synthesis. Fourth, magnesium-dependent phosphatidate cytidylyltransferase catalyzes the conversion of PA into CDP-diacylglycerol. Fifth, CDP-diacylglycerol--glycerol-3-phosphate 3-phosphatidyltransferase synthesizes phosphatidylglycerophosphate (PGP). Sixth, phosphatidylglycerophosphatase and protein-tyrosine phosphatase dephosphorylates PGP to form phosphatidylglycerol (PG). Last, cardiolipin synthase catalyzes the synthesis of cardiolipin by transferring a phosphatidyl group from a second CDP-diacylglycerol to PG. It requires a divalent metal cation cofactor.

References:
PMID 16678169, PMID 21173190, PMID 22409430, PMID 18238778, PMID 16460752, PMID 24549054, PMID 7772607, PMID 14702039, PMID 17974005